Lysine metabolism in Bacteroides caccae CL03T12C61
Subsystem of AGORA2 Bacteroides caccae CL03T12C61, a genome-scale metabolic model of Bacteroides caccae CL03T12C61, version 2.01. It holds 13 reactions and 15 genes.

- N2-Acetyl-L-aminoadipyl-delta-phosphate + Nicotinamide adenine dinucleotide phosphate - reduced → N2-Acetyl-L-aminoadipate semialdehyde + Nicotinamide adenine dinucleotide phosphate + hydrogenphosphate in the cytosol. Lysine biosynthesis AAA pathway 2/AcetylCoA to Lysine, encoded by INE72_RS06945 [WP_005678936.1] or HMPREF1061_RS05085.
- Water + Lysopine + Nicotinamide adenine dinucleotide phosphate ⇌ proton + L-lysine + Nicotinamide adenine dinucleotide phosphate - reduced + Pyruvate in the cytosol. N2-(D-1-carboxylethyl)-L-lysine:NADP+ oxidoreductase (L-lysine-forming), encoded by proC [WP_005679049.1] or HMPREF1061_RS05440.
- L-lysine ⇌ (3S)-3,6-Diaminohexanoate in the cytosol. Lysine 2,3-aminomutase (EC 5.4.3.2), encoded by HMPREF1061_RS18035.
- proton + L-lysine → 1,5-Diaminopentane + Carbon dioxide in the cytosol. lysine decarboxylase (EC 4.1.1.18), encoded by speA [WP_005679213.1].
- L-Aspartate 4-semialdehyde + Pyruvate ⇌ 4-hydroxy-tetrahydrodipicolinate + Water + proton in the cytosol. 4-hydroxy-tetrahydrodipicolinate synthase, encoded by 997873.3.2146.peg or 997873.3.2597.peg.
- 4-hydroxy-tetrahydrodipicolinate + proton + Nicotinamide adenine dinucleotide - reduced ⇌ Water + Nicotinamide adenine dinucleotide + 2,3,4,5-Tetrahydrodipicolinate in the cytosol. 4-hydroxy-tetrahydrodipicolinate reductase, encoded by 997873.3.3975.peg.
- LL-2,6-Diaminoheptanedioate + 2-Oxoglutarate ⇌ L-glutamate + Water + proton + 2,3,4,5-Tetrahydrodipicolinate in the cytosol. L,L-diaminopimelate aminotransferase (EC 2.6.1.83), encoded by HMPREF1061_RS11405.
- Water + Nicotinamide adenine dinucleotide + L-saccharopinate(1-) ⇌ L-allysine + L-glutamate + proton + Nicotinamide adenine dinucleotide - reduced in the cytosol. N6-(L-1,3-Dicarboxypropyl)-L-lysine:NAD+ oxidoreductase, encoded by INE72_RS11855 [WP_005680344.1].
- 2,5-Diaminohexanoate + Water + Nicotinamide adenine dinucleotide phosphate ⇌ 2-Amino-5-oxohexanoate + proton + Nicotinamide adenine dinucleotide phosphate - reduced + Ammonium in the cytosol. 2,5-Diaminohexanoate:NADP+ oxidoreductase (deaminating), encoded by INE72_RS21955 [WP_005679550.1].
- 2,5-Diaminohexanoate + Water + Nicotinamide adenine dinucleotide ⇌ 2-Amino-5-oxohexanoate + proton + Nicotinamide adenine dinucleotide - reduced + Ammonium in the cytosol. 2,5-Diaminohexanoate:NAD+ oxidoreductase (deaminating), encoded by INE72_RS21955 [WP_005679550.1].
- Water + N6-Acetyl-LL-2,6-diaminoheptanedioate ⇌ LL-2,6-Diaminoheptanedioate + Acetate in the cytosol. N-acetyl-L,L-diaminopimelate deacetylase (EC 3.5.1.47), encoded by 997873.3.2265_17.peg.
- LL-2,6-Diaminoheptanedioate ⇌ meso-2,6-Diaminoheptanedioate in the cytosol. diaminopimelate epimerase (EC 5.1.1.7), encoded by 997873.3.4443.peg.
- L-2-Amino-6-oxopimelate → Water + proton + 2,3,4,5-Tetrahydrodipicolinate in the cytosol. L-2-Amino-6-oxopimelate conversion to 2,3,4,5-Tetrahydrodipicolinate (spontaneous), encoded by 997873.3.2266_12.peg.